One subsystem of SRR9205533.asm1 (Gibbons-Lab/2021_microbiome_course_data), a genome-scale metabolic model of an organism or community that the file does not name: 23 reactions and 12 genes.
The model file names no subsystems; reactions are grouped by the subsystem or pathway that their identifiers have in BiGG, VMH, KEGG or MetaCyc, so a group may be only a fragment of its pathway.

1. Homoserine O trans acetylase, EC 2.3.1.31
   Acetyl-CoA + L-Homoserine -> O Acetyl L homoserine + CoA  (cytosol)
   Genes: k141_63_125 or k141_63_126

2. O acetylhomoserine  thiol  lyase, EC 2.5.1.49
   O Acetyl L homoserine + Methanethiol -> Acetate + H+ + L-Methionine  (cytosol)
   Genes: k141_63_125 or (k141_4_103 and k141_63_125)

3. HCYSS2
   Acetate + H+ + L-Homocysteine + Sulfite + Oxidized thioredoxin -> O Acetyl L homoserine + Reduced thioredoxin + Thiosulfate  (cytosol)
   Genes: k141_63_125

4. O acetylhomoserine  thiol  lyase, EC 2.5.1.49
   O Acetyl L homoserine + Hydrogen sulfide -> Acetate + H+ + L-Homocysteine  (cytosol)
   Genes: k141_63_125

5. Metb1 (rev), EC 2.5.1.48
   O Acetyl L homoserine + L-Cysteine <-> Acetate + L-Cystathionine + H+  (cytosol)
   Genes: k141_63_125

6. Cystathionine g lyase, EC 4.4.1.1
   L-Cystathionine + H2O -> 2-Oxobutanoate + L-Cysteine + Ammonium  (cytosol)
   Genes: k141_63_125

7. O-succinylhomoserine lyase (L-cysteine), EC 2.5.1.48
   L-Cysteine + O-Succinyl-L-homoserine -> L-Cystathionine + H+ + Succinate  (cytosol)
   Genes: k141_63_125

8. Cystathionine b-lyase, EC 4.4.1.8
   L-Cystathionine + H2O -> L-Homocysteine + Ammonium + Pyruvate  (cytosol)
   Genes: k141_56_24 or k141_63_125

9. Adenosylhomocysteinase, EC 3.3.1.1
   S-Adenosyl-L-homocysteine + H2O <-> Adenosine + L-Homocysteine  (cytosol)
   Genes: k141_38_76

10. Cystathionine beta synthase, EC 4.2.1.22
   L-Homocysteine + L-Serine -> L-Cystathionine + H2O  (cytosol)
   Genes: k141_4_103

11. Homocysteine S-methyltransferase, EC 2.1.1.10
   S-Adenosyl-L-methionine + L-Homocysteine -> S-Adenosyl-L-homocysteine + H+ + L-Methionine  (cytosol)
   Genes: k141_54_412 or k141_55_581

12. Cytosine 5 methyltransferase, EC 2.1.1.37
   S-Adenosyl-L-methionine + Cytosine <-> 5-Methylcytosine + S-Adenosyl-L-homocysteine + H+  (cytosol)
   Genes: k141_63_96

13. Methionine adenosyltransferase, EC 2.5.1.6
   ATP + H2O + L-Methionine -> S-Adenosyl-L-methionine + Phosphate + Diphosphate  (cytosol)
   Genes: k141_51_13

14. Methionine g lyase, EC 4.4.1.11
   H2O + L-Methionine -> 2-Oxobutanoate + Methanethiol + Ammonium  (cytosol)
   Genes: k141_63_125

15. Methionine oxidation (spontaneous)
   Hydrogen peroxide + L-Methionine -> H2O + L-Methionine Sulfoxide  (cytosol)
   Genes: none (spontaneous)

16. L-methionine-S-oxide reductase, EC 1.8.4.13, 1.8.4.14
   L-Methionine Sulfoxide + Reduced thioredoxin -> H2O + L-Methionine + Oxidized thioredoxin  (cytosol)
   Genes: k141_56_17 or k141_63_36 or (k141_56_17 and k141_63_36)

17. Methionine oxidation 2 (spontaneous)
   Hydrogen peroxide + L-Methionine -> H2O + L-methionine-R-sulfoxide  (cytosol)
   Genes: none (spontaneous)

18. L-methionine-R-sulfoxide reductase, EC 1.8.4.14
   L-methionine-R-sulfoxide + Reduced thioredoxin -> H2O + L-Methionine + Oxidized thioredoxin  (cytosol)
   Genes: k141_56_17 or k141_63_36 or (k141_56_17 and k141_63_36)

19. MS_1
   L-Homocysteine + 5 Methyltetrahydropteroyltri L glutamate C25H36N8O12 <-> Tetrahydropteroyltri L glutamate C24H34N8O12 + L-Methionine  (cytosol)
   Genes: k141_56_58

20. Methionine synthase, EC 2.1.1.13
   5-Methyltetrahydrofolate + L-Homocysteine -> H+ + L-Methionine + 5,6,7,8-Tetrahydrofolate  (cytosol)
   Genes: k141_55_581

21. O succinylhomoserine lyase  H2S, EC 2.5.1.-, 2.5.1.48
   Hydrogen sulfide + O-Succinyl-L-homoserine <-> L-Homocysteine + Succinate + H+  (cytosol)
   Genes: k141_63_125

22. O-succinylhomoserine lyase (H2S), EC 2.5.1.-, 2.5.1.48
   Hydrogen sulfide + O-Succinyl-L-homoserine <-> H+ + L-Homocysteine + Succinate  (cytosol)
   Genes: k141_63_125

23. O succinylhomoserine lyase  elimination   reversible, EC 2.5.1.48, 4.2.99.9
   H2O + O-Succinyl-L-homoserine -> 2-Oxobutanoate + H+ + Ammonium + Succinate  (cytosol)
   Genes: k141_63_125

Genes: k141_38_76, k141_63_125, k141_4_103, k141_56_24, k141_63_96, k141_54_412, k141_55_581, k141_63_126, k141_51_13, k141_56_17, k141_63_36, k141_56_58

Subsystem: Methionine Metabolism